One subsystem of 211880.31 (emmamglass/PATHGENN), a genome-scale metabolic model of Leptospira interrogans serovar Canicola: 3 reactions and 2 genes.
The model file names no subsystems; reactions are grouped by the subsystem or pathway that their identifiers have in BiGG, VMH, KEGG or MetaCyc, so a group may be only a fragment of its pathway.
The model names genes by KEGG entries, such as lis:LIL_11435. These are probably homologs, not this organism's own genes.

- (+)-7-Isojasmonic acid CoA + Acetyl-CoA ⇌ 3-Oxo-OPC4-CoA + CoA in the cytosol. rxn07689 (EC 2.3.1.16), encoded by lis:LIL_11435 or lil:LA_4114.
- OPC6-CoA + Acetyl-CoA ⇌ 3-Oxo-OPC8-CoA + CoA in the cytosol. rxn07681 (EC 2.3.1.16), encoded by lis:LIL_11435 or lil:LA_4114.
- OPC4-CoA + Acetyl-CoA ⇌ 3-Oxo-OPC6-CoA + CoA in the cytosol. rxn07685 (EC 2.3.1.16), encoded by lis:LIL_11435 or lil:LA_4114.

Genes: lis:LIL_11435, lil:LA_4114

Subsystem: alpha-Linolenic acid metabolism